# Thioredoxin Pathway (SMP0356075)

Organism: Enterobacter cancerogenus ATCC 35316
Category: Metabolite Pathway / Metabolic
Propagated by homology from SMP0002094

## Summary
Thioredoxins are a class of proteins that are used in redox reactions, and are found in all living organisms. In humans, they respond to reactive oxygen species, while in plants they are important for growth, photosynthesis, flowering and seed formation. In E. coli, thioredoxins catalyze a number of redox reactions, and are important in stress response, as well as other functions. In this pathway, oxidized thioredoxin is reduced by thioredoxin reductase, in order to form reduced thioredoxin. This reaction also uses NADPH as a cofactor. Reduced thioredoxin then, as part of a redox reaction, acts as the oxidizing agent and converts an oxidized electron acceptor into a reduced electron acceptor. This then produces oxidized thioredoxin, which can be further reduced and reused in other redox reactions.